AGORA2 Escherichia coli DEC2A: Ubiquinone and other terpenoid-quinone biosynthesis
Organism: Escherichia coli DEC2A
27 reactions and 17 genes.

- 2-Octaprenyl-3-methyl-6-methoxy-1,4-benzoquinone + NADPH + O2 => H2O + NADP+ + 2-Octaprenyl-3-methyl-5-hydroxy-6-methoxy-1,4-benzoquinone in the cytosol. oxidoreductase (EC 1.14.13.-), encoded by 868138.3.948_16.peg.
- chorismate => 4-hydroxybenzoate + Pyruvate in the cytosol. Chorismate pyruvate lyase (EC 4.1.3.40), encoded by 868138.3.4737_1.peg.
- 4-hydroxybenzoate + all-trans-Octaprenyl diphosphate => 3-Octaprenyl-4-hydroxybenzoate + Diphosphate in the cytosol. Hydroxybenzoate octaprenyltransferase (EC 2.5.1.39), encoded by 868138.3.4738_4.peg.
- 3-Octaprenyl-4-hydroxybenzoate + H+ => 2-Octaprenylphenol + CO2 in the cytosol. Octaprenyl-hydroxybenzoate decarboxylase (EC 4.1.1.-), encoded by 868138.3.4524_6.peg.
- 2-Octaprenylphenol + H+ + NADPH + O2 => 2-Octaprenyl-6-hydroxyphenol + H2O + NADP+ in the cytosol. R04987 (EC 1.14.13.-), encoded by 868138.3.3352.peg.
- 2-Octaprenyl-6-hydroxyphenol + S-Adenosyl-L-methionine => 2-Octaprenyl-6-methoxyphenol + S-Adenosyl-L-homocysteine + H+ in the cytosol. 2-octaprenyl-6-hydroxyphenol methylase (EC 2.1.1.222, 2.1.1.64), encoded by BD68_RS0125180.
- 2-Octaprenyl-6-methoxyphenol + O2 => 2-Octaprenyl-6-methoxy-1,4-benzoquinone + H2O in the cytosol. 2-octaprenyl-6-methoxyphenol hydroxylase (EC 1.14.13.-), encoded by 868138.3.3353.peg.
- 2-Octaprenyl-6-methoxyphenol + 2 ATP + 3 H2O + NAD+ => 2-Octaprenyl-6-methoxy-1,4-benzoquinol + 2 ADP + 3 H+ + NADH + 2 phosphate in the cytosol. 2-octaprenyl-6-methoxyphenol hydroxylase (anaerobic) (EC 1.14.13.-), no gene assigned.
- 2-Octaprenyl-6-methoxy-1,4-benzoquinol + S-Adenosyl-L-methionine => 2-Octaprenyl-3-methyl-6-methoxy- 1,4-benzoquinol + S-Adenosyl-L-homocysteine + H+ in the cytosol. 2-Octaprenyl-6-methoxy-benzoquinol methylase (EC 2.1.1.201), no gene assigned.
- 2-Octaprenyl-3-methyl-6-methoxy- 1,4-benzoquinol + 2 ATP + 3 H2O + NAD+ => 2-Octaprenyl-3-methyl-5-hydroxy-6-methoxy-1,4-benzoquinol + 2 ADP + 3 H+ + NADH + 2 phosphate in the cytosol. 2-Octaprenyl-3-methyl-6-methoxy-1,4-benzoquinol hydroxylase (anaerobic) (EC 1.14.13.-), no gene assigned.
- 2-Octaprenyl-3-methyl-5-hydroxy-6-methoxy-1,4-benzoquinol + S-Adenosyl-L-methionine => S-Adenosyl-L-homocysteine + H+ + Ubiquinol-8 in the cytosol. 3-Dimethylubiquinonol 3-methyltransferase (EC 2.1.1.64), no gene assigned.
- S-Adenosyl-L-homocysteine + Menaquinol 7 + NADP+ => 2-Demethylmenaquinone 7 + S-Adenosyl-L-methionine + NADPH in the cytosol. S-adenosylmethione,2-demthylmenaquinone methyltransferase (menaquinone 7), no gene assigned.
- 2-Demethylmenaquinone 7 + CO2 + NADH + Diphosphate => 1,4-Dihydroxy-2-naphthoate + all-trans-Heptaprenyl diphosphate + NAD+ in the cytosol. 1,4-dihydroxy-2-naphthoate polyprenyltransferase (EC 2.5.1.74), no gene assigned.
- 1,4-Dihydroxy-2-naphthoate + all-trans-Octaprenyl diphosphate => 2-Demethylmenaquinone 8 + CO2 + H+ + Diphosphate in the cytosol. 1,4-dihydroxy-2-naphthoate octaprenyltransferase, encoded by 868138.3.4614.peg.
- 2-Demethylmenaquinone 8 + S-Adenosyl-L-methionine <=> S-Adenosyl-L-homocysteine + H+ + Menaquinone 8 in the cytosol. S-adenosylmethione:2-demthylmenaquinone methyltransferase (menaquinone 8), encoded by 868138.3.4516.peg.
- 1,4-Dihydroxy-2-naphthoate + H+ + all-trans-Octaprenyl diphosphate => 2-Demethylmenaquinol 8 + CO2 + Diphosphate in the cytosol. 1,4-dihydroxy-2-naphthoate octaprenyltransferase (EC 2.5.1.74), no gene assigned.
- 2-Demethylmenaquinol 8 + S-Adenosyl-L-methionine => S-Adenosyl-L-homocysteine + H+ + Menaquinol 8 in the cytosol. S-adenosylmethione:2-demthylmenaquinole methyltransferase (menaquinone 8) (EC 2.1.1.163), no gene assigned.
- 2-Octaprenylphenol + 2 ATP + 3 H2O + NAD+ => 2-Octaprenyl-6-hydroxyphenol + 2 ADP + 3 H+ + NADH + 2 phosphate in the cytosol. 2-Octaprenylphenol hydroxylase (anaerobic), no gene assigned.
- 2-Oxoglutarate + H+ + Isochorismate <=> 2-Succinyl-6-hydroxy-2,4-cyclohexadiene-1-carboxylate + CO2 + Pyruvate in the cytosol. 2 succinyl 6 hydroxy 2 4 cyclohexadiene 1 carboxylate synthase (EC 4.2.99.20, 2.2.1.9), no gene assigned.
- 2-Succinyl-6-hydroxy-2,4-cyclohexadiene-1-carboxylate => H2O + o-Succinylbenzoate in the cytosol. O-succinylbenzoate-CoA synthase (EC 4.2.1.-), encoded by 868138.3.2816.peg.
- ATP + CoA + o-Succinylbenzoate => AMP + Diphosphate + O-Succinylbenzoyl-CoA in the cytosol. o-succinylbenzoate-CoA ligase (EC 6.2.1.26), encoded by 868138.3.2815.peg.
- H+ + O-Succinylbenzoyl-CoA => 1,4-Dihydroxy-2-naphthoyl-CoA + H2O in the cytosol. 1,4-dihydroxy-2-naphthoyl-CoA synthase, encoded by BD68_RS10195.
- 1,4-Dihydroxy-2-naphthoyl-CoA + H2O => CoA + 1,4-Dihydroxy-2-naphthoate + H+ in the cytosol. 1,4-dihydroxy-2-naphthoyl-CoA hydrolase, encoded by 868138.3.2122.peg.
- O-Succinylbenzoyl-CoA => CoA + 1,4-Dihydroxy-2-naphthoate in the cytosol. naphthoate synthase (EC 4.1.3.36), encoded by 868138.3.2817.peg.
- chorismate <=> Isochorismate in the cytosol. isochorismate synthase (EC 5.4.99.6), encoded by 868138.3.2820.peg.
- 2-Oxoglutarate + H+ + Isochorismate => 2-Succinyl-5-enolpyruvyl-6-hydroxy-3-cyclohexene-1-carboxylate + CO2 in the cytosol. 2-succinyl-5-enolpyruvyl-6-hydroxy-3-cyclohexene-1-carboxylic-acid synthase (EC 2.2.1.9), encoded by 868138.3.2819.peg.
- 2-Succinyl-5-enolpyruvyl-6-hydroxy-3-cyclohexene-1-carboxylate => 2-Succinyl-6-hydroxy-2,4-cyclohexadiene-1-carboxylate + Pyruvate in the cytosol. 2-succinyl-6-hydroxy-2,4-cyclohexadiene-1-carboxylate synthase (EC 4.2.99.20), encoded by 868138.3.2818.peg.